propanoyl CoA degradation I in Brevundimonas naejangsanensis
Subsystem of Brevundimonas-naejangsanensis (paromita98/RECONSTRUCTION-OF-GENOME-SCALE-METABOLIC-MODEL), a genome-scale metabolic model of Brevundimonas naejangsanensis. It holds 4 reactions and 5 genes.

1. (R)-Methylmalonyl-CoA CoA-carbonylmutase, EC 5.4.99.2
   L-methylmalonyl-CoA ⇌ Succinyl-CoA  (cytosol)
   Genes: NZ_CP032707_1_145092_143044

2. Propanoyl-CoA:carbon-dioxide ligase (ADP-forming), EC 6.4.1.3
   ATP + H2CO3 + Propionyl-CoA → Phosphate + H+ + ADP + D-methylmalonyl-CoA  (cytosol)
   Genes: (NZ_CP032707_1_148734_146749 or NZ_CP032707_1_2080777_2082759) and (NZ_CP032707_1_150267_148747 or NZ_CP032707_1_2078065_2079654)

3. Methylmalonyl-CoA epimerase, EC 5.1.99.1
   L-methylmalonyl-CoA ⇌ D-methylmalonyl-CoA  (cytosol)

4. butanoyl-CoA:carbon-dioxide ligase (ADP-forming), EC 6.4.1.3
   4 H+ + ATP + H2CO3 + Butyryl-CoA → Phosphate + ADP + Ethylmalonyl-CoA  (cytosol)
   Genes: (NZ_CP032707_1_148734_146749 or NZ_CP032707_1_2080777_2082759) and (NZ_CP032707_1_150267_148747 or NZ_CP032707_1_2078065_2079654)